De Novo Triacylglycerol Biosynthesis TG(20:0/17:0/i-19:0) (SMP0109182, PW110225)

Organism: Bos taurus
Category: Metabolic

Summary
A triglyceride (TG, triacylglycerol, TAG, or triacylglyceride) is an ester derived from glycerol and three fatty acids. Triglycerides are the main constituents of body fat in humans and other animals, as well as vegetable fat. They are also present in the blood to enable the bidirectional transference of adipose fat and blood glucose from the liver, and are a major component of human skin oils (Wikipedia). De novo biosynthesis of triglycerides is also known as the phosphatidic acid pathway, and it is mainly associated with the liver and adipose tissue. All membrane-localized enzymes are coloured dark green in the image. First, dihydroxyacetone phosphate (or glycerone phosphate) from glycolysis is used by the cytosolic enzyme glycerol-3-phosphate dehydrogenase [NAD(+)] to synthesize sn-glycerol 3-phosphate. Second, the mitochondrial outer membrane enzyme glycerol-3-phosphate acyltransferase esterifies an acyl-group to the sn-1 position of sn-glycerol 3-phosphate to form 1-acyl-sn-glycerol 3-phosphate (lysophosphatidic acid or LPA). The next three steps are localized to the endoplasmic reticulum membrane. The enzyme 1-acyl-sn-glycerol-3-phosphate acyltransferase converts LPA into phosphatidic acid (1,2-diacyl-sn-glycerol 3-phosphate) by esterifying an acyl-group to the sn-2 position of the glycerol backbone. Next, magnesium-dependent phosphatidate phosphatase catalyzes the conversion of phosphatidic acid into diacylglycerol. Last, the enzyme diacylglycerol O-acyltransferase synthesizes triacylglycerol from diacylglycerol and a fatty acyl-CoA.

Steps
1. NADH + Dihydroxyacetone phosphate + Hydrogen Ion => NAD + Glycerol 3-phosphate; catalyst: Glycerol-3-phosphate dehydrogenase [NAD(+)], cytoplasmic (GPD1)
2. Eicosanoyl-CoA + Glycerol 3-phosphate => Coenzyme A + LPA(20:0/0:0); catalyst: Dihydroxyacetone phosphate acyltransferase (GNPAT)
3. Transport: LPA(20:0/0:0) [Mitochondrial Outer Membrane] => LPA(20:0/0:0) [Endoplasmic Reticulum Membrane]
4. LPA(20:0/0:0) + Heptadecanoyl-CoA => Coenzyme A + PA(20:0/17:0); catalyst: 1-acyl-sn-glycerol-3-phosphate acyltransferase alpha (AGPAT1)
5. PA(20:0/17:0) + Water => DG(20:0/17:0/0:0) + Phosphate; catalyst: Lipin 1 (LPIN1)
6. DG(20:0/17:0/0:0) + Isononadecanoyl-CoA => Coenzyme A + TG(20:0/17:0/i-19:0); catalyst: Diacylglycerol O-acyltransferase 1 (DGAT1)

Linked pathways
Glycolysis via Dihydroxyacetone phosphate

Proteins
Glycerol-3-phosphate dehydrogenase [NAD(+)], cytoplasmic (GPD1, Q5EA88); Dihydroxyacetone phosphate acyltransferase (GNPAT, A4IF87); Lipin 1 (LPIN1, E1BPE8); Diacylglycerol O-acyltransferase 1 (DGAT1, Q8MK44); 1-acyl-sn-glycerol-3-phosphate acyltransferase alpha (AGPAT1, Q95JH2)

Metabolites
Coenzyme A; DG(20:0/17:0/0:0); Dihydroxyacetone phosphate; Eicosanoyl-CoA; Glycerol 3-phosphate; Heptadecanoyl-CoA; Hydrogen Ion; Isononadecanoyl-CoA; LPA(20:0/0:0); NAD; NADH; PA(20:0/17:0); Phosphate; TG(20:0/17:0/i-19:0); Water